bin_25_unicycler (gzampieri/coco_paper): Pyruvate metabolism
Organism: an organism or community that the file does not name
9 reactions and 7 genes.
The model file names no subsystems; reactions are grouped by the subsystem or pathway that their identifiers have in BiGG, VMH, KEGG or MetaCyc, so a group may be only a fragment of its pathway.

1. Acetate kinase, EC 2.7.2.15
   Acetate + ATP <=> Acetyl phosphate + ADP  (cytosol)
   Genes: bin_25_unicycler__3_159

2. Phosphotransacetylase, EC 2.3.1.8
   Acetyl-CoA + Phosphate <=> Acetyl phosphate + CoA  (cytosol)
   Genes: bin_25_unicycler__1_228

3. Aldose reductase (acetol)
   Acetol + H+ + NADPH => (S)-Propane-1,2-diol + NADP+  (cytosol)

4. Sodium transport out via ABC system, EC 3.6.3.15, 3.6.3.7
   ATP [cytosol] + H2O [cytosol] + Sodium [cytosol] => ADP [cytosol] + H+ [cytosol] + Phosphate [cytosol] + Sodium [extracellular space]
   Genes: bin_25_unicycler__12_36

5. Oxaloacetate decarboxylase, EC 4.1.1.3
   H+ + Oxaloacetate => CO2 + Pyruvate  (cytosol)
   Genes: bin_25_unicycler__1_149

6. Pyruvate formate lyase, EC 2.3.1.54
   CoA + Pyruvate => Acetyl-CoA + Formate  (cytosol)
   Genes: bin_25_unicycler__1_103 or (bin_25_unicycler__1_103 and bin_25_unicycler__1_104)

7. Acetaldehyde dehydrogenase (acetylating), EC 1.2.1.10
   Acetaldehyde + CoA + NAD+ <=> Acetyl-CoA + H+ + NADH  (cytosol)
   Genes: bin_25_unicycler__5_142

8. Acetaldehyde dehydrogenase
   Acetyl-CoA + 2 H+ + 2 NADH => CoA + Ethanol + 2 NAD+  (cytosol)
   Genes: bin_25_unicycler__5_142

9. Alcohol dehydrogenase (ethanol), EC 1.1.1.71
   Ethanol + NAD+ <=> Acetaldehyde + H+ + NADH  (cytosol)
   Genes: bin_25_unicycler__5_142